Terpenoid backbone biosynthesis in Micrococcus luteus (strain ATCC 4698 / DSM 20030 / JCM 1464 / NBRC 3333 / NCIMB 9278 / NCTC 2665 / VKM Ac-2230)
Subsystem of Path2Models BMID000000140451, a genome-scale metabolic model of Micrococcus luteus (strain ATCC 4698 / DSM 20030 / JCM 1464 / NBRC 3333 / NCIMB 9278 / NCTC 2665 / VKM Ac-2230). It holds 19 reactions and 28 genes.
The model assigns no subsystems; reactions are grouped by the KEGG pathway of their KEGG reaction, so a group may be only a fragment of its pathway. Arrows are two-way because the pipeline did not curate directions.

1. Acetyl-CoA:acetyl-CoA C-acetyltransferase, EC 2.3.1.16, 2.3.1.9
   CoA + acetoacetyl-CoA(4-) <=> 2 acetyl-CoA(4-)  (intracellular)
   Genes: Mlut_07600 or Mlut_11720 or Mlut_19540
   KEGG R00238

2. 1-Deoxy-D-xylulose-5-phosphate pyruvate-lyase (carboxylating), EC 2.2.1.7
   H(+) + pyruvate + D-glyceraldehyde 3-phosphate <=> CO(2) + 1-deoxy-D-xylulose 5-phosphate(2-)  (intracellular)
   Genes: Mlut_13030 or MetaCyc_GHH6_1300_MONOMER
   KEGG R05636

3. 1-Deoxy-D-xylulose-5-phosphate isomeroreductase, EC 1.1.1.267
   H(+) + NADPH + 1-deoxy-D-xylulose 5-phosphate(2-) <=> 2-C-methyl-D-erythritol 4-phosphate(2-) + NADP(+)  (intracellular)
   Genes: Mlut_06920 or MetaCyc_GHH6_691_MONOMER
   KEGG R05688

4. CTP: 2-C-Methyl-D-erythritol 4-phosphate cytidylyltransferase, EC 2.7.7.60
   H(+) + diphosphate(3-) + 4-CDP-2-C-methyl-D-erythritol(2-) <=> H(+) + 2-C-methyl-D-erythritol 4-phosphate(2-) + CTP(3-)  (intracellular)
   Genes: Mlut_03780 or MetaCyc_GHH6_377_MONOMER
   KEGG R05633

5. dimethyallyl diphosphate:NADP+ oxidoreductase, EC 1.17.1.2
   Dimethylallyl diphosphate + H2O + NADP(+) <=> H(+) + NADPH + 1-hydroxy-2-methyl-2-(E)-butenyl 4-diphosphate  (intracellular)
   Genes: Mlut_16300 or MetaCyc_GHH6_1627_MONOMER
   KEGG R07219

6. (E)-4-hydroxy-3-methylbut-2-en-1-yl-diphosphate:oxidized ferredoxin oxidoreductase (hydrating), EC 1.17.7.1
   H(+) + 2-C-methyl-D-erythritol 2,4-cyclic diphosphate(2-) + 2 reduced ferredoxin <=> 2 oxidized ferredoxin + H2O + 1-hydroxy-2-methyl-2-(E)-butenyl 4-diphosphate  (intracellular)
   Genes: Mlut_06940 or MetaCyc_GHH6_693_MONOMER
   KEGG R08689

7. R08210, EC 1.17.1.2
   Dimethylallyl diphosphate + H2O + NAD(+) <=> H(+) + NADH(2-) + 1-hydroxy-2-methyl-2-(E)-butenyl 4-diphosphate  (intracellular)
   Genes: Mlut_16300
   KEGG R08210

8. isopentenyl-diphosphate:NAD(P)+ oxidoreductase, EC 1.17.1.2
   H2O + NADP(+) + Isopentenyl diphosphate <=> H(+) + NADPH + 1-hydroxy-2-methyl-2-(E)-butenyl 4-diphosphate  (intracellular)
   Genes: Mlut_16300 or MetaCyc_GHH6_1627_MONOMER
   KEGG R05884

9. isopentenyl-diphosphate:NAD+ oxidoreductase, EC 1.17.1.2
   H2O + NAD(+) + Isopentenyl diphosphate <=> H(+) + NADH(2-) + 1-hydroxy-2-methyl-2-(E)-butenyl 4-diphosphate  (intracellular)
   Genes: Mlut_16300
   KEGG R08209

10. geranylgeranyl reductase, EC 1.3.1.83
   H(+) + Geranylgeranyl diphosphate + 3 NADPH <=> 3 NADP(+) + Phytyl diphosphate  (intracellular)
   Genes: MetaCyc_GHH6_1770_MONOMER
   KEGG R02063

11. ATP:4-(Cytidine 5'-diphospho)-2-C-methyl-D-erythritol 2-phosphotransferase, EC 2.7.1.148
   H(+) + 4-CDP-2-C-methyl-D-erythritol 2-phosphate + ADP <=> 4-CDP-2-C-methyl-D-erythritol(2-) + ATP  (intracellular)
   Genes: Mlut_05400 or MetaCyc_GHH6_539_MONOMER
   KEGG R05634

12. 2-Phospho-4-(cytidine 5'-diphospho)-2-C-methyl-D-erythritol CMP-lyase (cyclizing), EC 4.6.1.12
   4-CDP-2-C-methyl-D-erythritol 2-phosphate <=> 2-C-methyl-D-erythritol 2,4-cyclic diphosphate(2-) + CMP  (intracellular)
   Genes: Mlut_03780 or MetaCyc_GHH6_377_MONOMER
   KEGG R05637

13. Isopentenyl-diphosphate delta3-delta2-isomerase, EC 5.3.3.2
   Dimethylallyl diphosphate <=> Isopentenyl diphosphate  (intracellular)
   Genes: Mlut_21260 or MetaCyc_GHH6_2123_MONOMER
   KEGG R01123

14. GPPSYN-RXN, EC 2.5.1.1, 2.5.1.10, 2.5.1.29
   Dimethylallyl diphosphate + Isopentenyl diphosphate <=> Geranyl diphosphate + diphosphate(3-)  (intracellular)
   Genes: Mlut_13720 or Mlut_21240 or MetaCyc_GHH6_2118_MONOMER
   KEGG R01658

15. Z-farnesyl diphosphate synthase, EC 2.5.1.68
   3 H(+) + Geranyl diphosphate + Isopentenyl diphosphate <=> diphosphate(3-) + (2Z,6E)-Farnesyl diphosphate  (intracellular)
   Genes: Mlut_05130
   KEGG R08528

16. Geranyl-diphosphate:isopentenyl-diphosphate geranyltrans-transferase, EC 2.5.1.1, 2.5.1.10, 2.5.1.29
   Geranyl diphosphate + Isopentenyl diphosphate <=> diphosphate(3-) + Farnesyl diphosphate  (intracellular)
   Genes: Mlut_13720 or Mlut_21240 or MetaCyc_GHH6_2118_MONOMER
   KEGG R02003

17. (2E,6E)-farnesyl-diphosphate:isopentenyl-diphosphate cistransferase (adding 8 isopentenyl units), EC 2.5.1.31
   Farnesyl diphosphate + 8 Isopentenyl diphosphate <=> 8 diphosphate(3-) + Undecaprenyl diphosphate  (intracellular)
   Genes: Mlut_12280 or MetaCyc_GHH6_1225_MONOMER
   KEGG R06447

18. trans,trans-Farnesyl-diphosphate:isopentenyl-diphosphate farnesyltranstransferase, EC 2.5.1.29
   Farnesyl diphosphate + Isopentenyl diphosphate <=> diphosphate(3-) + Geranylgeranyl diphosphate  (intracellular)
   Genes: Mlut_13720 or Mlut_21240 or MetaCyc_GHH6_1369_MONOMER or MetaCyc_GHH6_1769_MONOMER or MetaCyc_GHH6_2121_MONOMER
   KEGG R02061

19. (2E,6E)-farnesyl-diphosphate:isopentenyl-diphosphate farnesyltranstransferase (adding 4 isopentenyl units), EC 2.5.1.30
   Farnesyl diphosphate + 4 Isopentenyl diphosphate <=> 4 diphosphate(3-) + all-trans-Heptaprenyl diphosphate  (intracellular)
   Genes: Mlut_17720
   KEGG R09247